De Novo Triacylglycerol Biosynthesis TG(22:1(13Z)/18:4(6Z,9Z,12Z,15Z)/22:4(7Z,10Z,13Z,16Z)) (SMP0023713, PW024588)

Organism: Homo sapiens
Category: Metabolic

Description:
A triglyceride (TG, triacylglycerol, TAG, or triacylglyceride) is an ester derived from glycerol and three fatty acids. Triglycerides are the main constituents of body fat in humans and other animals, as well as vegetable fat. They are also present in the blood to enable the bidirectional transference of adipose fat and blood glucose from the liver, and are a major component of human skin oils. (Wikipedia) De novo biosynthesis of triglycerides is also known as the phosphatidic acid pathway, and it is mainly associated with the liver and adipose tissue. All membrane-localized enzymes are coloured dark green in the image. First, dihydroxyacetone phosphate (or glycerone phosphate) from glycolysis is used by the cytosolic enzyme glycerol-3-phosphate dehydrogenase [NAD(+)] to synthesize sn-glycerol 3-phosphate. Second, the mitochondrial outer membrane enzyme glycerol-3-phosphate acyltransferase esterifies an acyl-group to the sn-1 position of sn-glycerol 3-phosphate to form 1-acyl-sn-glycerol 3-phosphate (lysophosphatidic acid or LPA). The next three steps are localized to the endoplasmic reticulum membrane. The enzyme 1-acyl-sn-glycerol-3-phosphate acyltransferase converts LPA into phosphatidic acid (1,2-diacyl-sn-glycerol 3-phosphate) by esterifying an acyl-group to the sn-2 position of the glycerol backbone. Next, magnesium-dependent phosphatidate phosphatase catalyzes the conversion of phosphatidic acid into diacylglycerol. Last, the enzyme diacylglycerol O-acyltransferase synthesizes triacylglycerol from diacylglycerol and a fatty acyl-CoA.

Steps:
1. NADH + Dihydroxyacetone phosphate + Hydrogen Ion => NAD + Glycerol 3-phosphate; enzyme: Glycerol-3-phosphate dehydrogenase [NAD(+)], cytoplasmic (GPD1)
2. Glycerol 3-phosphate + Erucoyl-CoA => Coenzyme A + LPA(22:1(13Z)/0:0); enzyme: Glycerol-3-phosphate acyltransferase 1, mitochondrial (GPAM)
3. LPA(22:1(13Z)/0:0) + Stearidonoyl-CoA => Coenzyme A + PA(22:1(13Z)/18:4(6Z,9Z,12Z,15Z)); enzyme: 1-acyl-sn-glycerol-3-phosphate acyltransferase alpha (AGPAT1)
4. Water + PA(22:1(13Z)/18:4(6Z,9Z,12Z,15Z)) => Phosphate + DG(22:1(13Z)/18:4(6Z,9Z,12Z,15Z)/0:0); enzyme: Phosphatidate phosphatase LPIN1 (LPIN1)
5. Adrenoyl-CoA + DG(22:1(13Z)/18:4(6Z,9Z,12Z,15Z)/0:0) => Coenzyme A + TG(22:1(13Z)/18:4(6Z,9Z,12Z,15Z)/22:4(7Z,10Z,13Z,16Z)); enzyme: Diacylglycerol O-acyltransferase 1 (DGAT1)

Linked pathways:
Glycolysis via Dihydroxyacetone phosphate

Proteins:
Glycerol-3-phosphate acyltransferase 1, mitochondrial (GPAM, Q9HCL2); Glycerol-3-phosphate dehydrogenase [NAD(+)], cytoplasmic (GPD1, P21695); 1-acyl-sn-glycerol-3-phosphate acyltransferase alpha (AGPAT1, Q99943); Diacylglycerol O-acyltransferase 1 (DGAT1, O75907); Phosphatidate phosphatase LPIN1 (LPIN1, Q14693)

Metabolites:
Adrenoyl-CoA; Coenzyme A; DG(22:1(13Z)/18:4(6Z,9Z,12Z,15Z)/0:0); Dihydroxyacetone phosphate; Erucoyl-CoA; Glycerol 3-phosphate; Hydrogen Ion; LPA(22:1(13Z)/0:0); NAD; NADH; PA(22:1(13Z)/18:4(6Z,9Z,12Z,15Z)); Phosphate; Stearidonoyl-CoA; TG(22:1(13Z)/18:4(6Z,9Z,12Z,15Z)/22:4(7Z,10Z,13Z,16Z)); Water

References:
PMID 18238778, PMID 21873652, PMID 16214399, PMID 8944226, PMID 24549054, PMID 7772607, PMID 14702039, PMID 17974005